Cholesterol metabolism in Homo sapiens
Subsystem of biomass (sysbiolux/ISB705MetabolicNetworkModeling), a genome-scale metabolic model of Homo sapiens. It holds 22 reactions and 21 genes.

1. Hydroxymethylglutaryl Coenzyme A Synthase (Ir), EC 4.1.3.5
   H2O + Acetyl-CoA + Acetoacetyl-CoA -> Hydrogen Ion + CoA + 3-Hydroxy-3-methylglutaryl-CoA  (cytosol)
   Genes: HMGCS1 or HMGCS1

2. Lanosterol D24-Reductase, EC 1.3.1.72
   NADP + Lathosterol <-> Hydrogen Ion + NADPH + "5a-Cholesta-7,24-dien-3b-ol"  (endoplasmic reticulum)
   Genes: DHCR24

3. Lathosterol Oxidase
   Hydrogen Ion + NADPH + Oxygen + "5a-Cholesta-7,24-dien-3b-ol" -> NADP + 2 H2O + 7-Dehydrodesmosterol  (endoplasmic reticulum)
   Genes: SC5D

4. 7-Dehydrocholesterol Reductase, EC 1.3.1.21
   Hydrogen Ion + NADPH + 7-Dehydrodesmosterol -> NADP + Desmosterol  (endoplasmic reticulum)
   Genes: DHCR7

5. C-14 Sterol Reductase
   Hydrogen Ion + NADPH + "4,4-Dimethylcholesta-8,14,24-trienol" -> NADP + "4,4-Dimethyl-5a-cholesta-8,24-dien-3-b-ol"  (endoplasmic reticulum)
   Genes: TM7SF2

6. "C-4 Sterol Methyl Oxidase (4, 4-Dimethylzymosterol)"
   3 Hydrogen Ion + 3 NADPH + "4,4-Dimethyl-5a-cholesta-8,24-dien-3-b-ol" + 3 Oxygen -> 3 NADP + "4a-Carboxy-4b-methyl-5a-cholesta-8,24-dien-3b-ol" + 4 H2O  (endoplasmic reticulum)
   Genes: MSMO1

7. C-3 Sterol Dehydrogenase (4-Methylzymosterol)
   NADP + "4a-Carboxy-4b-methyl-5a-cholesta-8,24-dien-3b-ol" -> Hydrogen Ion + NADPH + CO2 + 3-Keto-4-methylzymosterol  (endoplasmic reticulum)
   Genes: NSDHL

8. C-4 Methyl Sterol Oxidase
   NADP + 3-Keto-4-methylzymosterol + Oxygen -> Hydrogen Ion + NADPH + CO2 + Zymosterol Intermediate 2  (endoplasmic reticulum)
   Genes: NSDHL

9. 7-Dehydrocholesterol Reductase, EC 1.3.1.21
   Hydrogen Ion + NADPH + 7-Dehydrocholesterol -> NADP + Cholesterol  (endoplasmic reticulum)
   Genes: DHCR7

10. Lathosterol Oxidase, EC 1.14.21.6
   Hydrogen Ion + NADPH + Oxygen + Lathosterol -> NADP + 2 H2O + 7-Dehydrocholesterol  (endoplasmic reticulum)
   Genes: SC5D or CYP7A1

11. "Squalene Epoxidase, Endoplasmic Reticular (NADP)", EC 1.14.14.17, 1.14.99.7
   Hydrogen Ion + NADPH + Oxygen + Squalene -> NADP + H2O + "(S)-2,3-Epoxysqualene"  (endoplasmic reticulum)
   Genes: SQLE

12. Lanosterol Synthase, EC 5.4.99.7
   "(S)-2,3-Epoxysqualene" -> Lanosterin  (endoplasmic reticulum)
   Genes: LSS

13. "Lanosterol, NADPH:Oxygen Oxidoreductase (14-Methyl Cleaving)", EC 1.14.13.70
   2 Hydrogen Ion + 3 NADPH + 3 Oxygen + Lanosterin -> "4,4-Dimethylcholesta-8,14,24-trienol" + 3 NADP + 4 H2O + Formic acid  (endoplasmic reticulum)
   Genes: CYP51A1

14. Squalene Synthase, EC 2.5.1.21
   Hydrogen Ion + NADPH + 2 Farnesyl pyrophosphate -> NADP + 2 Pyrophosphate + Squalene  (endoplasmic reticulum)
   Genes: FDFT1

15. C-3 Sterol Keto Reductase (Zymosterol)
   Hydrogen Ion + NADPH + Zymosterol Intermediate 2 -> NADP + Zymosterol intermediate 2  (endoplasmic reticulum)
   Genes: HSD17B4

16. "3-Beta-Hydroxysteroid-Delta (8), Delta (7)-Isomerase", EC 5.3.3.5
   Zymosterol intermediate 2 -> "5a-Cholesta-7,24-dien-3b-ol"  (endoplasmic reticulum)
   Genes: EBP

17. Esterification of Cholesterol to Cholesterol Ester
   Cholesterol + R Total Coenzyme A -> CoA + Cholesterol Ester  (cytosol)
   Genes: SOAT2 or SOAT1

18. Dimethylallyltranstransferase, EC 2.5.1.1
   Isopentenyl pyrophosphate + Dimethylallylpyrophosphate -> Pyrophosphate + Geranyl-PP  (cytosol)
   Genes: FDPS

19. Geranyltranstransferase, EC 2.5.1.10
   Isopentenyl pyrophosphate + Geranyl-PP -> Pyrophosphate + Farnesyl pyrophosphate  (cytosol)
   Genes: FDPS

20. (R)-Mevalonate:NADP+ Oxidoreductase (Coa Acylating), EC 1.1.1.34
   2 Hydrogen Ion + 3-Hydroxy-3-methylglutaryl-CoA + 2 NADPH -> CoA + 2 NADP + Mevalonic acid  (peroxisome)
   Genes: HMGCR

21. Hydroxymethylglutaryl Coenzyme A Synthase (Ir), EC 4.1.3.5
   H2O + Acetyl-CoA + Acetoacetyl-CoA -> Hydrogen Ion + CoA + 3-Hydroxy-3-methylglutaryl-CoA  (mitochondrion)
   Genes: HMGCS2

22. Hydroxymethylglutaryl Coenzyme A Lyase, EC 4.1.3.4
   3-Hydroxy-3-methylglutaryl-CoA -> Acetyl-CoA + Acetoacetic acid  (mitochondrion)
   Genes: HMGCL or HMGCLL1

Genes: TM7SF2, NSDHL, MSMO1, DHCR7, EBP, HMGCS1, HMGCS2, HMGCL, HMGCLL1, LSS, SC5D, CYP7A1, SQLE, FDFT1, CYP51A1, DHCR24, SOAT2, SOAT1, FDPS, HMGCR, HSD17B4